# Glycine, serine and threonine metabolism - Saccharolobus solfataricus SARC-C
KEGG pathway ssof00260
Organism: Saccharolobus solfataricus SARC-C (Prokaryotes > Archaea > Thermoproteota > Saccharolobus)
Derived from the reference map by orthology, which does not show that the pathway is active here.
Class: Metabolism > Amino acid metabolism

## Threonine biosynthesis, aspartate => homoserine => threonine (module M00018, complete in this genome)
1) L-Aspartate => 4-Phospho-L-aspartate. ATP + L-Aspartate <=> ADP + 4-Phospho-L-aspartate (R00480, EC 2.7.2.4). Catalysed by aspartate kinase: SULC_1892.
2) 4-Phospho-L-aspartate => L-Aspartate 4-semialdehyde. L-Aspartate 4-semialdehyde + Orthophosphate + NADP+ <=> 4-Phospho-L-aspartate + NADPH + H+ (R02291, EC 1.2.1.11). Catalysed by aspartate-semialdehyde dehydrogenase: asd (SULC_1891).
3) L-Aspartate 4-semialdehyde <=> L-Homoserine. L-Homoserine + NAD+ <=> L-Aspartate 4-semialdehyde + NADH + H+ (R01773, EC 1.1.1.3). Catalysed by homoserine dehydrogenase: SULC_1742. Alternatively: L-Homoserine + NADP+ <=> L-Aspartate 4-semialdehyde + NADPH + H+ (R01775, EC 1.1.1.3). Catalysed by homoserine dehydrogenase: SULC_1742.
4) L-Homoserine => O-Phospho-L-homoserine. ATP + L-Homoserine <=> ADP + O-Phospho-L-homoserine (R01771, EC 2.7.1.39). Catalysed by homoserine kinase: SULC_0171.
5) O-Phospho-L-homoserine => L-Threonine. O-Phospho-L-homoserine + H2O <=> L-Threonine + Orthophosphate (R01466, EC 4.2.3.1). Catalysed by threonine synthase: SULC_1514, SULC_1893.

## Glycine cleavage system (module M00621, complete in this genome)
1) Glycine + Lipoylprotein <=> [Protein]-S8-aminomethyldihydrolipoyllysine + CO2 (R03425, EC 1.4.4.2). Catalysed by glycine cleavage system P protein (glycine dehydrogenase) subunit 1: SULC_1929; glycine cleavage system P protein (glycine dehydrogenase) subunit 2: SULC_1928.
2) [Protein]-S8-aminomethyldihydrolipoyllysine + Tetrahydrofolate <=> Dihydrolipoylprotein + 5,10-Methylenetetrahydrofolate + Ammonia (R04125, EC 2.1.2.10). Catalysed by glycine cleavage system T protein (aminomethyltransferase): gcvT (SULC_1930).
3) Dihydrolipoylprotein => Lipoylprotein. Dihydrolipoylprotein + NAD+ <=> Lipoylprotein + NADH + H+ (R03815, EC 1.8.1.4). Catalysed by dihydrolipoyl dehydrogenase: SULC_0364, SULC_2125, SULC_2387, SULC_2418.
4) From the substrate of step 2: Glycine + Tetrahydrofolate => Ammonia + 5,10-Methylenetetrahydrofolate. Glycine + Tetrahydrofolate + NAD+ <=> 5,10-Methylenetetrahydrofolate + Ammonia + CO2 + NADH + H+ (R01221, EC 1.4.1.27). Catalysed by glycine cleavage system P protein (glycine dehydrogenase) subunit 1: SULC_1929; glycine cleavage system P protein (glycine dehydrogenase) subunit 2: SULC_1928; dihydrolipoyl dehydrogenase: SULC_0364, SULC_2125, SULC_2387, SULC_2418; glycine cleavage system T protein (aminomethyltransferase): gcvT; glycine cleavage system H protein: gcvH (SULC_1931), SULC_2066, SULC_2109.

## Further reactions
Glycine <=> L-Serine. 5,10-Methylenetetrahydrofolate + Glycine + H2O <=> Tetrahydrofolate + L-Serine (R00945, EC 2.1.2.1). Catalysed by glycine hydroxymethyltransferase: SULC_1637.
L-Serine => Pyruvate. L-Serine <=> Pyruvate + Ammonia (R00220, EC 4.3.1.19). Catalysed by threonine dehydratase: SULC_1263.
3-Phospho-D-glycerate <=> 3-Phosphonooxypyruvate. 3-Phospho-D-glycerate + NAD+ <=> 3-Phosphonooxypyruvate + NADH + H+ (R01513, EC 1.1.1.95). Catalysed by D-3-phosphoglycerate dehydrogenase / 2-oxoglutarate reductase: SULC_1916.
Aminoacetone => Methylglyoxal. Aminoacetone + H2O + Oxygen <=> Methylglyoxal + Ammonia + Hydrogen peroxide (R02529, EC 1.4.3.21). Catalysed by primary-amine oxidase: SULC_2498.
L-Threonine => 2-Oxobutanoate. L-Threonine <=> 2-Oxobutanoate + Ammonia (R00996, EC 4.3.1.19). Catalysed by threonine dehydratase: SULC_1263.
L-Serine => L-Tryptophan. L-Serine + Indoleglycerol phosphate <=> L-Tryptophan + D-Glyceraldehyde 3-phosphate + H2O (R02722, EC 4.2.1.20). Catalysed by tryptophan synthase alpha chain: SULC_1901; tryptophan synthase beta chain: SULC_1900, SULC_2143.
D-Glycerate => 2-Phospho-D-glycerate. D-Glycerate + ATP <=> 2-Phospho-D-glycerate + ADP (R08572, EC 2.7.1.165). Catalysed by glycerate 2-kinase: SULC_1750.
2-Phospho-D-glycerate <=> 3-Phospho-D-glycerate (R01518, EC 5.4.2.11, 5.4.2.12). Catalysed by 2,3-bisphosphoglycerate-dependent phosphoglycerate mutase: SULC_0052; 2,3-bisphosphoglycerate-independent phosphoglycerate mutase: SULC_1439.

## Modules complete in this genome
Threonine biosynthesis, aspartate => homoserine => threonine (M00018)
Glycine cleavage system (M00621)
